modelGb1_bin17 (Angione-Lab/XTREAM-WP2-metabolic-modelling): Reactions with no subsystem
Organism: an organism or community that the file does not name
10 reactions and 5 genes.

1. Acyl-CoA dehydrogenase (dodecanoyl-CoA)
   Dodecanoyl-CoA (n-C12:0CoA) + NAD+ => Trans-Dodec-2-enoyl-CoA + H+ + NADH  (cytosol)

2. Alcohol dehydrogenase  forward rxn  ethanol   acetaldehyde
   Ethanol + Pyrroloquinoline-quinone => Acetaldehyde + Reduced pyrroloquinoline-quinone  (periplasm)
   Genes: NODE_1405_length_16966_cov_12_967536

3. Catalase  periplasm
   2 Hydrogen peroxide => 2 H2O + O2  (periplasm)
   Genes: NODE_290_length_32717_cov_14_612975

4. Glutamine synthetase
   ATP + L-Glutamate + Ammonia => ADP + L-Glutamine + Phosphate  (cytosol)
   Genes: NODE_1087_length_18924_cov_14_467486

5. Biomass reaction
   0.000223 10-Formyltetrahydrofolate + 0.513689 L-Alanine + 0.000223 S-Adenosyl-L-methionine + 0.295792 L-Arginine + 0.241055 L-Asparagine + 0.241055 L-Aspartate + 54.1248 ATP + 0.005205 Calcium + 0.005205 Chloride + 0.000576 CoA + 0.0001 Co2+ + 0.133508 CTP + 0.000709 Copper + 0.09158 L-Cysteine + 0.026166 DATP + 0.027017 DCTP + 0.027017 DGTP + 0.026166 DTTP + 0.000223 FAD + 0.006715 Fe2+ + 0.007808 Iron (Fe3+) + 0.26316 L-Glutamine + 0.26316 L-Glutamate + 0.612638 Glycine + 0.215096 GTP + 48.6015 H2O + 0.094738 L-Histidine + 0.290529 L-Isoleucine + 0.195193 Potassium + 0.450531 L-Leucine + 0.343161 L-Lysine + 0.153686 L-Methionine + 0.008675 Magnesium + 0.000223 5,10-Methylenetetrahydrofolate + 0.000691 Manganese + 0.0001 Menaquinol 8 + 0.001831 NAD+ + 0.000447 NADP+ + 0.185265 L-Phenylalanine + 0.221055 L-Proline + 0.000223 Pyridoxal 5'-phosphate + 0.000223 Riboflavin C17H20N4O6 + 0.215792 L-Serine + 0.004338 Sulfate + 0.000223 5,6,7,8-Tetrahydrofolate + 0.000223 Thiamine diphosphate + 0.253687 L-Threonine + 0.056843 L-Tryptophan + 0.137896 L-Tyrosine + 0.1 Undecaprenyl-diphospho-N-acetylmuramoyl-(N-acetylglucosamine)-L-ala-D-glu-meso-2,6-diaminopimeloyl-D-ala-D-ala + 0.144104 UTP + 0.423162 L-Valine + 0.000341 Zinc => 53.95 ADP + 53.95 H+ + 53.9457 Phosphate + 0.773903 Diphosphate  (cytosol)

6. Naphthoate synthase a
   H+ + O-Succinylbenzoyl-CoA => 1,4-Dihydroxy-2-naphthoyl-CoA + H2O  (cytosol)
   Genes: NODE_8642_length_6717_cov_14_060042

7. Naphthoate synthase b
   1,4-Dihydroxy-2-naphthoyl-CoA + H2O => CoA + 1,4-Dihydroxy-2-naphthoate + H+  (cytosol)

8. Urease
   H2O + Urea => CO2 + 2 Ammonia  (cytosol)
   Genes: NODE_6_length_109627_cov_13_551272

9. Aromatic amino acid aminotransferase phenylalanine
   (S)-3-Methyl-2-oxopentanoate + L-Phenylalanine <=> L-Isoleucine + Phenylpyruvate  (cytosol)

10. Aromatic amino acid aminotransferase tyrosine
   (S)-3-Methyl-2-oxopentanoate + L-Tyrosine <=> 3-(4-Hydroxyphenyl)pyruvate + L-Isoleucine  (cytosol)

Genes: NODE_1405_length_16966_cov_12_967536, NODE_290_length_32717_cov_14_612975, NODE_1087_length_18924_cov_14_467486, NODE_8642_length_6717_cov_14_060042, NODE_6_length_109627_cov_13_551272